2702.148 (emmamglass/Gardnerella_Pangenome): Fatty acid biosynthesis
Organism: Gardnerella vaginalis
36 reactions and 6 genes.
The model file names no subsystems; reactions are grouped by the subsystem or pathway that their identifiers have in BiGG, VMH, KEGG or MetaCyc, so a group may be only a fragment of its pathway.
Gene identifiers with a prefix, such as gva:HMPREF0424_0860, appear to be sequence matches in KEGG and can belong to other species.

1. Acyl-Coenzyme A Ligase, EC 6.2.1.3
   Palmitate + ATP + CoA → Palmitoyl-CoA + PPi + AMP + H+  (cytosol)
   Genes: gva:HMPREF0424_0860 or gva:HMPREF0424_0949 or gva:HMPREF0424_0812

2. ACCOACr, EC 6.4.1.2
   ATP + Acetyl-CoA + H2CO3 → Malonyl-CoA + ADP + Phosphate + H+  (cytosol)
   Genes: gva:HMPREF0424_1199

3. FabD, EC 2.3.1.39, 2.3.1.85, 2.3.1.86
   H+ + Malonyl-CoA + ACP ⇌ CoA + Malonyl-acyl-carrierprotein-  (cytosol)
   Genes: gva:HMPREF0424_1197

4. 3-oxoacyl-[acyl-carrier-protein] synthase, EC 2.3.1.179, 2.3.1.180, 2.3.1.41
   Myristoyl-ACP + Malonyl-acyl-carrierprotein- ⇌ 3-oxohexadecanoyl-acp + CO2 + ACP  (cytosol)
   Genes: gva:HMPREF0424_1197

5. (3R)-3-Hydroxypalmitoyl-[acyl-carrier-protein]:NADP+ oxidoreductase, EC 1.1.1.100, 2.3.1.85, 2.3.1.86
   R-3-hydroxypalmitoyl-acyl-carrierprotein- + NADP + 2 H+ ⇌ NADPH + 3-oxohexadecanoyl-acp  (cytosol)
   Genes: gva:HMPREF0424_1197

6. Acetoacetyl-[Acyl-Carrier Protein] Synthase, EC 2.3.1.179, 2.3.1.180, 2.3.1.41
   Acetyl-ACP + Malonyl-acyl-carrierprotein- ⇌ Acetoacetyl-ACP + CO2 + ACP  (cytosol)
   Genes: gva:HMPREF0424_1197

7. (3R)-3-Hydroxybutanoyl-[acyl-carrier protein]:NADP+ oxidoreductase, EC 1.1.1.100, 2.3.1.85, 2.3.1.86
   (R)-3-Hydroxybutanoyl-[acyl-carrier protein] + NADP ⇌ NADPH + Acetoacetyl-ACP  (cytosol)
   Genes: gva:HMPREF0424_1197

8. 3-Oxoacyl-[Acyl-Carrier-Protein] Synthase Homolog, EC 2.3.1.-, 2.3.1.179, 2.3.1.41
   hexadecanoyl-acp + H+ + Malonyl-acyl-carrierprotein- ⇌ 3-Oxostearoyl-[acp] + CO2 + ACP  (cytosol)
   Genes: gva:HMPREF0424_1197

9. Beta-Ketoacyl-Acp Synthetase, EC 2.3.1.179, 2.3.1.180, 2.3.1.41
   Dodecanoyl-ACP + Malonyl-acyl-carrierprotein- ⇌ CO2 + 3-oxotetradecanoyl-acp + ACP  (cytosol)
   Genes: gva:HMPREF0424_1197

10. 3-Oxo-Meristoyl-[Acyl-Carrier Protein] Reductase, EC 1.1.1.100, 2.3.1.85, 2.3.1.86
   HMA + NADP ⇌ 3-oxotetradecanoyl-acp + NADPH  (cytosol)
   Genes: gva:HMPREF0424_1197

11. 3-oxo-dodecanoyl-[acyl-carrier protein] synthase, EC 2.3.1.179, 2.3.1.180, 2.3.1.41
   Decanoyl-ACP + Malonyl-acyl-carrierprotein- ⇌ CO2 + 3-oxododecanoyl-acp + ACP  (cytosol)
   Genes: gva:HMPREF0424_1197

12. 3-Oxo-Dodecanoyl-[Acyl-Carrier Protein] Reductase, EC 1.1.1.100, 2.3.1.85, 2.3.1.86
   D-3-Hydroxydodecanoyl-[acp] + NADP ⇌ 3-oxododecanoyl-acp + NADPH  (cytosol)
   Genes: gva:HMPREF0424_1197

13. 3-oxo-decanoyl-[acyl-carrier protein] synthase, EC 2.3.1.179, 2.3.1.180, 2.3.1.41
   Octanoyl-ACP + Malonyl-acyl-carrierprotein- ⇌ 3-oxodecanoyl-acp + CO2 + ACP  (cytosol)
   Genes: gva:HMPREF0424_1197

14. (3R)-3-Hydroxydecanoyl-[acyl-carrier-protein]:NADP+ oxidoreductase, EC 1.1.1.100, 2.3.1.85, 2.3.1.86
   (R)-3-Hydroxydecanoyl-[acyl-carrier protein] + NADP ⇌ NADPH + H+ + 3-oxodecanoyl-acp  (cytosol)
   Genes: gva:HMPREF0424_1197

15. 3-oxoacyl-[acyl-carrier-protein] synthase III, beta-ketoacyl-ACP synthase III / 3-ketoacyl-acyl carrier protein synthase III (KAS III), EC 2.3.1.179, 2.3.1.180, 2.3.1.38
   Acetyl-CoA + ACP ⇌ CoA + Acetyl-ACP  (cytosol)
   Genes: gva:HMPREF0424_1197

16. 3-oxo-hexanoyl-[acyl-carrier protein] synthase, EC 2.3.1.179, 2.3.1.180, 2.3.1.41
   Butyryl-ACP + Malonyl-acyl-carrierprotein- ⇌ 3-Oxohexanoyl-[acp] + CO2 + ACP  (cytosol)
   Genes: gva:HMPREF0424_1197

17. 3-Hydroxyhexanoyl-[Acyl-Carrier Protein] Reductase, EC 1.1.1.100, 2.3.1.85, 2.3.1.86
   NADP + D-3-Hydroxyhexanoyl-[acp] ⇌ NADPH + 3-Oxohexanoyl-[acp]  (cytosol)
   Genes: gva:HMPREF0424_1197

18. 3-oxo-octanoyl-[acyl-carrier protein] synthase, EC 2.3.1.179, 2.3.1.180, 2.3.1.41
   H+ + Hexanoyl-ACP + Malonyl-acyl-carrierprotein- ⇌ CO2 + 3-oxooctanoyl-acp + ACP  (cytosol)
   Genes: gva:HMPREF0424_1197

19. (3R)-3-Hydroxyoctanoyl-[acyl-carrier-protein]:NADP+ oxidoreductase, EC 1.1.1.100, 2.3.1.85, 2.3.1.86
   (R)-3-Hydroxyoctanoyl-[acyl-carrier protein] + NADP ⇌ 3-oxooctanoyl-acp + NADPH + H+  (cytosol)
   Genes: gva:HMPREF0424_1197

20. 3-oxoacyl-[acyl-carrier-protein] reductase, EC 1.1.1.100
   NADPH + H+ + 3-Oxostearoyl-[acp] ⇌ NADP + 3-Hydroxystearoyl-[acp]  (cytosol)
   Genes: gva:HMPREF0424_1197

21. 3-Hydroxyacyl-Thioester Dehydratase, EC 4.2.1.-
   3-Hydroxystearoyl-[acp] ⇌ (2E)-Octadecenoyl-[acp] + H2O  (cytosol)
   Genes: gva:HMPREF0424_1197

22. Trans-Octadec-2-Enoyl-[Acyl-Carrier-Protein] Reductase, EC 1.3.1.-, 1.3.1.9
   Stearoyl-[acyl-carrier protein] + NAD ⇌ NADH + H+ + (2E)-Octadecenoyl-[acp]  (cytosol)
   Genes: gva:HMPREF0424_1197 or sgy:Sgly_3035

23. Trans Dodec-2-Enoyl-[Acp] Reductase, EC 1.3.1.9, 2.3.1.86
   Dodecanoyl-ACP + NAD ⇌ (2E)-Dodecenoyl-[acp] + NADH + 2 H+  (cytosol)
   Genes: gva:HMPREF0424_1197 or sgy:Sgly_3035

24. Fatty-Acid Synthase, EC 2.3.1.85, 2.3.1.86, 4.2.1.58
   D-3-Hydroxydodecanoyl-[acp] ⇌ H2O + (2E)-Dodecenoyl-[acp]  (cytosol)
   Genes: gva:HMPREF0424_1197

25. 2enoyl-acp reductase (c10:0), EC 1.3.1.9, 2.3.1.86
   Decanoyl-ACP + NAD ⇌ (2E)-Decenoyl-[acp] + NADH + 2 H+  (cytosol)
   Genes: gva:HMPREF0424_1197 or sgy:Sgly_3035

26. Fatty-Acid Synthase, EC 2.3.1.85, 2.3.1.86, 4.2.1.58
   (R)-3-Hydroxydecanoyl-[acyl-carrier protein] ⇌ H2O + H+ + (2E)-Decenoyl-[acp]  (cytosol)
   Genes: gva:HMPREF0424_1197

27. Fatty-Acid Synthase, EC 2.3.1.85, 2.3.1.86, 4.2.1.58
   (R)-3-Hydroxyoctanoyl-[acyl-carrier protein] ⇌ (2E)-Octenoyl-[acp] + H2O  (cytosol)
   Genes: gva:HMPREF0424_1197

28. Trans Oct-2-Enoyl-[Acp] Reductase, EC 1.3.1.9, 2.3.1.86
   Octanoyl-ACP + NAD ⇌ NADH + H+ + (2E)-Octenoyl-[acp]  (cytosol)
   Genes: gva:HMPREF0424_1197 or sgy:Sgly_3035

29. Fatty-Acid Synthase, EC 2.3.1.85, 2.3.1.86, 4.2.1.59
   HMA ⇌ (2E)-Tetradecenoyl-[acp] + H2O  (cytosol)
   Genes: gva:HMPREF0424_1197

30. C-acyltransferase(decarboxylating, oxoacyl- and enoyl-reducing), EC 1.3.1.9, 2.3.1.86
   NAD + Myristoyl-ACP ⇌ NADH + 2 H+ + (2E)-Tetradecenoyl-[acp]  (cytosol)
   Genes: gva:HMPREF0424_1197 or sgy:Sgly_3035

31. 2enoyl-acp reductase (c16:0), EC 1.3.1.9, 2.3.1.86
   NAD + hexadecanoyl-acp ⇌ (2E)-Hexadecenoyl-[acp] + NADH + H+  (cytosol)
   Genes: gva:HMPREF0424_1197 or sgy:Sgly_3035

32. Fatty-Acid Synthase, EC 2.3.1.85, 2.3.1.86, 4.2.1.61
   2 H+ + R-3-hydroxypalmitoyl-acyl-carrierprotein- ⇌ H2O + (2E)-Hexadecenoyl-[acp]  (cytosol)
   Genes: gva:HMPREF0424_1197

33. Trans Hex-2-Enoyl-[Acp]-Reductase, EC 1.3.1.9, 2.3.1.86
   Hexanoyl-ACP + NAD ⇌ (2E)-Hexenoyl-[acp] + NADH + H+  (cytosol)
   Genes: gva:HMPREF0424_1197 or sgy:Sgly_3035

34. Fatty-Acid Synthase, EC 2.3.1.85, 2.3.1.86, 4.2.1.58
   D-3-Hydroxyhexanoyl-[acp] ⇌ H2O + (2E)-Hexenoyl-[acp]  (cytosol)
   Genes: gva:HMPREF0424_1197

35. 2enoyl-acp reductase (c4:0), EC 1.3.1.9, 2.3.1.86
   Butyryl-ACP + NAD ⇌ But-2-enoyl-[acyl-carrier protein] + NADH + 2 H+  (cytosol)
   Genes: gva:HMPREF0424_1197 or sgy:Sgly_3035

36. Crotonoyl-[Acyl-Carrier-Protein] Hydratase, EC 4.2.1.58
   (R)-3-Hydroxybutanoyl-[acyl-carrier protein] ⇌ H2O + But-2-enoyl-[acyl-carrier protein]  (cytosol)
   Genes: gva:HMPREF0424_1197

Genes: gva:HMPREF0424_0860, gva:HMPREF0424_0949, gva:HMPREF0424_0812, gva:HMPREF0424_1199, gva:HMPREF0424_1197, sgy:Sgly_3035